One subsystem of Lactobacillus plantarum strain P76 (Tjmoutinho/Lactobacillus), a genome-scale metabolic model of Lactiplantibacillus plantarum: 21 reactions and 29 genes.
The model file names no subsystems; reactions are grouped by the subsystem or pathway that their identifiers have in BiGG, VMH, KEGG or MetaCyc, so a group may be only a fragment of its pathway.

- ATP + L-Aspartate <=> ADP + 4-Phospho-L-aspartate in the cytosol. ATP:L-aspartate 4-phosphotransferase (EC 2.7.2.4), encoded by (1590_._335_._peg_._2546 or 1590_._335_._peg_._3063) or 1590_._335_._peg_._1847.
- NADPH + H+ + 4-Phospho-L-aspartate => NADP + Phosphate + L-Aspartate4-semialdehyde in the cytosol. L-Aspartate-4-semialdehyde:NADP+ oxidoreductase (phosphorylating) (EC 1.2.1.11), encoded by 1590_._335_._peg_._2220 or 1590_._335_._peg_._2220.
- NAD + L-Homoserine <=> NADH + H+ + L-Aspartate4-semialdehyde in the cytosol. L-Homoserine:NAD+ oxidoreductase (EC 1.1.1.3), encoded by (1590_._335_._peg_._2191 or 1590_._335_._peg_._3045) or (1590_._335_._peg_._2191 or 1590_._335_._peg_._3045).
- NADP + L-Homoserine <=> NADPH + H+ + L-Aspartate4-semialdehyde in the cytosol. L-Homoserine:NADP+ oxidoreductase (EC 1.1.1.3), encoded by (1590_._335_._peg_._2191 or 1590_._335_._peg_._3045) or (1590_._335_._peg_._2191 or 1590_._335_._peg_._3045).
- ATP + Glycerate <=> ADP + H+ + 3-Phosphoglycerate in the cytosol. ATP:(R)-glycerate 3-phosphotransferase (EC 2.7.1.31), encoded by 1590_._335_._peg_._2117.
- NAD + 3-Phosphoglycerate <=> NADH + H+ + 3-Phosphonooxypyruvate in the cytosol. 3-Phospho-D-glycerate:NAD+ 2-oxidoreductase (EC 1.1.1.95), encoded by 1590_._335_._peg_._2512 or 1590_._335_._peg_._967.
- 2-Oxoglutarate + phosphoserine <=> L-Glutamate + 3-Phosphonooxypyruvate in the cytosol. 3-Phosphoserine:2-oxoglutarate aminotransferase (EC 2.6.1.52), encoded by 1590_._335_._peg_._968.
- NADP + Glycerate <=> NADPH + H+ + Hydroxypyruvate in the cytosol. D-Glycerate:NADP+ 2-oxidoreductase (EC 1.1.1.79, 1.1.1.81), encoded by 1590_._335_._peg_._1212 or 1590_._335_._peg_._1212.
- NAD + Glycerate <=> NADH + H+ + Hydroxypyruvate in the cytosol. D-Glycerate:NAD+ 2-oxidoreductase (EC 1.1.1.26, 1.1.1.29, 1.1.1.81), encoded by 1590_._335_._peg_._1212 or 1590_._335_._peg_._1212 or 1590_._335_._peg_._1212.
- ATP + L-Homoserine <=> ADP + H+ + O-Phospho-L-homoserine in the cytosol. ATP:L-homoserine O-phosphotransferase (EC 2.7.1.39), encoded by 1590_._335_._peg_._3046.
- H2O + O-Phospho-L-homoserine => Phosphate + L-Threonine in the cytosol. O-phospho-L-homoserine phosphate-lyase (adding water;L-threonine-forming) (EC 4.2.3.1, 4.2.99.2), encoded by 1590_._335_._peg_._2485.
- Glycine + L-Arginine <=> Ornithine + Glycocyamine in the cytosol. L-Arginine:glycine amidinotransferase (EC 2.1.4.1), encoded by 1590_._335_._peg_._668.
- NADP + Choline <=> NADPH + H+ + Betaine aldehyde in the cytosol. rxn12191 (EC 1.1.1.-, 1.1.1.1), encoded by 1590_._335_._peg_._1079 or 1590_._335_._peg_._1436 or 1590_._335_._peg_._151 or 1590_._335_._peg_._1891 or 1590_._335_._peg_._766.
- NAD + Choline <=> NADH + H+ + Betaine aldehyde in the cytosol. choline dehydrogenase (EC 1.1.1.1), encoded by 1590_._335_._peg_._1079 or 1590_._335_._peg_._1436 or 1590_._335_._peg_._151 or 1590_._335_._peg_._1891 or 1590_._335_._peg_._766.
- H2O + Cystathionine => NH3 + L-Cysteine + 2-Oxobutyrate in the cytosol. L-cystathionine cysteine-lyase (deaminating; 2-oxobutanoate-forming) (EC 4.4.1.1), encoded by 1590_._335_._peg_._1012.
- L-Serine + H+ + H2S <=> H2O + L-Cysteine in the cytosol. L-serine hydro-lyase (adding hydrogen sulfide, L-cysteine-forming) (EC 4.2.1.22), encoded by 1590_._335_._peg_._1013.
- D-Serine => NH3 + Pyruvate in the cytosol. D-serine ammonia-lyase (EC 4.3.1.18), encoded by 1590_._335_._peg_._2500.
- L-Serine => NH3 + Pyruvate in the cytosol. L-serine ammonia-lyase (EC 4.2.1.13, 4.3.1.17, 4.3.1.19), encoded by 1590_._335_._peg_._1819 and 1590_._335_._peg_._1820.
- H2O + Glycine + 5-10-Methylenetetrahydrofolate <=> L-Serine + Tetrahydrofolate in the cytosol. 5,10-Methylenetetrahydrofolate:glycine hydroxymethyltransferase (EC 2.1.2.1), encoded by 1590_._335_._peg_._2450.
- L-Serine + Indoleglycerol phosphate => H2O + L-Tryptophan + Glyceraldehyde3-phosphate in the cytosol. L-serine hydro-lyase [adding 1-C-(indol-3-yl)glycerol 3-phosphate; L-tryptophan and glyceraldehyde-3-phosphate-forming] (EC 4.2.1.20), encoded by (1590_._335_._peg_._145 or 1590_._335_._peg_._146) and 1590_._335_._peg_._147.
- Tetrahydrofolate + S-Aminomethyldihydrolipoylprotein => NH3 + 5-10-Methylenetetrahydrofolate + Dihydrolipolprotein in the cytosol. S-aminomethyldihydrolipoylprotein:(6S)-tetrahydrofolate aminomethyltransferase (ammonia-forming) (EC 2.1.2.10), encoded by 1590_._335_._peg_._1753.

Genes: 1590_._335_._peg_._1819, 1590_._335_._peg_._1820, 1590_._335_._peg_._2546, 1590_._335_._peg_._3063, 1590_._335_._peg_._1847, 1590_._335_._peg_._2117, 1590_._335_._peg_._2450, 1590_._335_._peg_._2191, 1590_._335_._peg_._3045, 1590_._335_._peg_._2220, 1590_._335_._peg_._1212, 1590_._335_._peg_._3046, 1590_._335_._peg_._668, 1590_._335_._peg_._1079, 1590_._335_._peg_._1436, 1590_._335_._peg_._151, 1590_._335_._peg_._1891, 1590_._335_._peg_._766, 1590_._335_._peg_._2485, 1590_._335_._peg_._1013, 1590_._335_._peg_._2512, 1590_._335_._peg_._967, 1590_._335_._peg_._1753, 1590_._335_._peg_._1012, 1590_._335_._peg_._2500, 1590_._335_._peg_._145, 1590_._335_._peg_._146, 1590_._335_._peg_._147, 1590_._335_._peg_._968

Subsystem: Glycine, serine and threonine metabolism